Selenoamino acid metabolism in an organism or community that the file does not name
Subsystem of 352_or_mb1_mdr_rdr_dp_mb2_lib_bz_fix (JorgeAEP/JorgeEspejel_MasterThesis), a genome-scale metabolic model of an organism or community that the file does not name. It holds 4 reactions and 3 genes.
The model file names no subsystems; reactions are grouped by the subsystem or pathway that their identifiers have in BiGG, VMH, KEGG or MetaCyc, so a group may be only a fragment of its pathway.

- ATP + H+ + Selenate → Adenylylselenate + Diphosphate in the cytosol. Selenate adenylyltransferase (EC 2.7.7.4), encoded by HDIOOA_00546 or HDIOOA_00739.
- Adenylylselenate + ATP → 3'-Phosphoadenylylselenate + ADP + H+ in the cytosol. Adenylyl-selenate kinase (EC 2.7.1.25), encoded by HDIOOA_00546 or HDIOOA_00739.
- O-Acetyl-L-serine + Selenide → Acetate + Selenocysteine in the cytosol. O3-Acetyl-L-serine acetate-lyase (adding hydrogen sulfide), cytosol (EC 2.5.1.47), encoded by HDIOOA_01699.
- NADPH + Selenocysteine → L-Alanine + NADP+ + Selenide in the cytosol. Selenocysteine lyase (nadph), no gene assigned.